Nucleotides and nucleic acids in an organism or community that the file does not name
Subsystem of SRR9274813.asm1 (Gibbons-Lab/2021_microbiome_course_data), a genome-scale metabolic model of an organism or community that the file does not name. It holds 3 reactions and 2 genes.
The model file names no subsystems; reactions are grouped by the subsystem or pathway that their identifiers have in BiGG, VMH, KEGG or MetaCyc, so a group may be only a fragment of its pathway.

1. Phosphoribosylformylglycinamidine synthase (PRFGS_1), EC 6.3.5.3
   ATP + N2-Formyl-N1-(5-phospho-D-ribosyl)glycinamide + L-Glutamine + H2O → ADP + 2-(Formamido)-N1-(5-phospho-D-ribosyl)acetamidine + L-Glutamate + 2 H+ + Phosphate  (cytosol)
   Genes: k141_49_104
   Rhea 17129, 17130; MetaNetX MNXR138721

2. Phosphoribosylaminoimidazole synthetase (PRAIS_1), EC 6.3.3.1
   ATP + 2-(Formamido)-N1-(5-phospho-D-ribosyl)acetamidine → ADP + 5-amino-1-(5-phospho-D-ribosyl)imidazole + H+ + Phosphate  (cytosol)
   Genes: k141_49_108
   Rhea 23032, 23033; MetaNetX MNXR138720

3. Uricase (URIC), EC 1.7.3.3
   2 H2O + O2 + Urate → Allantoin + CO2 + Hydrogen peroxide  (cytosol)
   Rhea 30651, 30652; MetaNetX MNXR105159